One subsystem of Tepidimicrobiaceae_MAG_05__testmultiplegenomes_RAST_fbamodel_SEED_model (TheMEMOLab/SalmonMicrobialGenomeAtlas_SMGA), a genome-scale metabolic model of an organism or community that the file does not name: 9 reactions and 8 genes.
The model file names no subsystems; reactions are grouped by the subsystem or pathway that their identifiers have in BiGG, VMH, KEGG or MetaCyc, so a group may be only a fragment of its pathway.

1. 5-methyltetrahydrofolate:NADP+ oxidoreductase, EC 1.5.1.20
   NADP + 5-Methyltetrahydrofolate <=> NADPH + H+ + 5-10-Methylenetetrahydrofolate  (cytosol_0)
   Genes: Tepidimicrobiaceae_MAG_05__testmultiplegenomes.RAST.CDS.519

2. 5,10-methylenetetrahydrofolate:NADP+ oxidoreductase, EC 1.5.1.5
   NADP + 5-10-Methylenetetrahydrofolate <=> NADPH + 5-10-Methenyltetrahydrofolate  (cytosol_0)
   Genes: Tepidimicrobiaceae_MAG_05__testmultiplegenomes.RAST.CDS.384

3. 5,10-Methenyltetrahydrofolate 5-hydrolase(decyclizing), EC 3.5.4.9
   H2O + 5-10-Methenyltetrahydrofolate <=> H+ + 10-Formyltetrahydrofolate  (cytosol_0)
   Genes: Tepidimicrobiaceae_MAG_05__testmultiplegenomes.RAST.CDS.384

4. 5-Formiminotetrahydrofolate ammonia-lyase (cyclizing), EC 4.3.1.4
   NH3 + 5-10-Methenyltetrahydrofolate => 2 H+ + 5-Formiminotetrahydrofolate  (cytosol_0)
   Genes: Tepidimicrobiaceae_MAG_05__testmultiplegenomes.RAST.CDS.1954

5. rxn03005, EC 2.1.2.2
   2 H+ + Tetrahydrofolate + N-Formyl-GAR <=> H2O + 5-10-Methenyltetrahydrofolate + GAR  (cytosol_0)
   Genes: Tepidimicrobiaceae_MAG_05__testmultiplegenomes.RAST.CDS.1902

6. S Aminomethyldihydrolipoylprotein 6S tetrahydrofolate aminomethyltransferase ammonia forming, EC 2.1.2.10
   H2O + 5-10-Methenyltetrahydrofolate <=> H+ + 5-Formyltetrahydrofolate  (cytosol_0)
   Genes: Tepidimicrobiaceae_MAG_05__testmultiplegenomes.RAST.CDS.2089

7. 5-Formyltetrahydrofolate cyclo-ligase (ADP-forming), EC 6.3.3.2
   ATP + 5-Formyltetrahydrofolate => ADP + Phosphate + 5-10-Methenyltetrahydrofolate  (cytosol_0)
   Genes: Tepidimicrobiaceae_MAG_05__testmultiplegenomes.RAST.CDS.803

8. 5,6,7,8-Tetrahydrofolate:NAD+ oxidoreductase, EC 1.5.1.3
   2 NADH + Folate + 2 H+ => 2 NAD + Tetrahydrofolate  (cytosol_0)
   Genes: unknown gene

9. Formate:tetrahydrofolate ligase (ADP-forming), EC 6.3.4.3
   ATP + Formate + Tetrahydrofolate => ADP + Phosphate + 10-Formyltetrahydrofolate  (cytosol_0)
   Genes: Tepidimicrobiaceae_MAG_05__testmultiplegenomes.RAST.CDS.1906 or Tepidimicrobiaceae_MAG_05__testmultiplegenomes.RAST.CDS.1142

Genes: Tepidimicrobiaceae_MAG_05__testmultiplegenomes.RAST.CDS.519, Tepidimicrobiaceae_MAG_05__testmultiplegenomes.RAST.CDS.384, Tepidimicrobiaceae_MAG_05__testmultiplegenomes.RAST.CDS.1954, Tepidimicrobiaceae_MAG_05__testmultiplegenomes.RAST.CDS.803, Tepidimicrobiaceae_MAG_05__testmultiplegenomes.RAST.CDS.1906, Tepidimicrobiaceae_MAG_05__testmultiplegenomes.RAST.CDS.1142, Tepidimicrobiaceae_MAG_05__testmultiplegenomes.RAST.CDS.1902, Tepidimicrobiaceae_MAG_05__testmultiplegenomes.RAST.CDS.2089

Subsystem: One carbon pool by folate